Pyruvate metabolism in Ligilactobacillus ruminis
Subsystem of Lactobacillus ruminis strain GRL1172 (Tjmoutinho/Lactobacillus), a genome-scale metabolic model of Ligilactobacillus ruminis. It holds 6 reactions and 9 genes.
The model file names no subsystems; reactions are grouped by the subsystem or pathway that their identifiers have in BiGG, VMH, KEGG or MetaCyc, so a group may be only a fragment of its pathway.

1. (R)-Lactate:ferricytochrome-c 2-oxidoreductase, EC 1.1.2.4
   2 Cytochrome c3+ + D-Lactate <=> Pyruvate + 2 H+ + 2 Cytochrome c2+  (cytosol)
   Genes: 1623_._15_._peg_._142

2. (R)-Lactate:NAD+ oxidoreductase, EC 1.1.1.28
   NAD + D-Lactate <=> NADH + Pyruvate + H+  (cytosol)
   Genes: 1623_._15_._peg_._142 or 1623_._15_._peg_._142

3. (S)-Lactate:ferricytochrome-c 2-oxidoreductase, EC 1.1.2.3
   2 Cytochrome c3+ + L-Lactate <=> Pyruvate + 2 H+ + 2 Cytochrome c2+  (cytosol)
   Genes: 1623_._15_._peg_._1008 or 1623_._15_._peg_._659 or 1623_._15_._peg_._912

4. Acetyl-CoA:formate C-acetyltransferase, EC 2.3.1.54
   Acetyl-CoA + Formate <=> CoA + Pyruvate  (cytosol)
   Genes: 1623_._15_._peg_._1893 or 1623_._15_._peg_._1894

5. oxaloacetate carboxy-lyase (pyruvate-forming), EC 1.1.1.38, 1.1.1.40, 4.1.1.112
   Oxaloacetate + H+ => CO2 + Pyruvate  (cytosol)
   Genes: 1623_._15_._peg_._1667

6. Acetyl phosphate phosphohydrolase, EC 3.6.1.7
   H2O + Acetylphosphate => Phosphate + Acetate + H+  (cytosol)
   Genes: 1623_._15_._peg_._360 or 1623_._15_._peg_._684

Genes: 1623_._15_._peg_._142, 1623_._15_._peg_._1667, 1623_._15_._peg_._1008, 1623_._15_._peg_._659, 1623_._15_._peg_._912, 1623_._15_._peg_._360, 1623_._15_._peg_._684, 1623_._15_._peg_._1893, 1623_._15_._peg_._1894